1236608.7 (emmamglass/PATHGENN): Ubiquinone and other terpenoid-quinone biosynthesis
Organism: Moraxella catarrhalis BBH18
19 reactions and 16 genes.
The model file names no subsystems; reactions are grouped by the subsystem or pathway that their identifiers have in BiGG, VMH, KEGG or MetaCyc, so a group may be only a fragment of its pathway.
Gene identifiers with a prefix, such as mct:MCR_1818, appear to be sequence matches in KEGG and can belong to other species.

1. Tyrosine Transaminase (rxn37937_c), EC 2.6.1.1, 2.6.1.5, 2.6.1.57
   L-Tyrosine + 2-Oxoglutarate <=> p-hydroxyphenylpyruvate + L-Glutamate  (cytosol)
   Genes: mct:MCR_1818 or mct:MCR_1745

2. 4-Hydroxyphenylpyruvate-Dioxygenase-Rxn.E (rxn37995_c), EC 1.13.11.27
   O2 + p-hydroxyphenylpyruvate => Homogentisate + CO2  (cytosol)
   Genes: mct:MCR_1012

3. R05614 (rxn32357_c), EC 2.1.1.64
   2-Octaprenyl-3-methyl-5-hydroxy-6-methoxy-1,4-benzoquinone + S-Adenosyl-L-methionine <=> Ubiquinone-8 + S-Adenosyl-homocysteine + 3 H+  (cytosol)
   Genes: lcd:clem_07615 or mct:MCR_1825

4. S-Adenosyl-L-Methionine:3-(All-Trans-Octaprenyl)Benzene-1,2-Diol 2-O-Methyltransferase (rxn03395_c), EC 2.1.1.222
   2-Octaprenyl-6-hydroxyphenol + S-Adenosyl-L-methionine <=> 2-Octaprenyl-6-methoxyphenol + S-Adenosyl-homocysteine + H+  (cytosol)
   Genes: lcd:clem_07615 or mct:MCR_1825

5. S-Adenosyl-L-Methionine:3-Polyprenylcatechol 1-O-Methyltransferase; (rxn33220_c), EC 2.1.1.-, 2.1.1.222
   3-Polyprenylcatechol + S-Adenosyl-L-methionine <=> 2-Polyprenyl-6-methoxyphenol + S-Adenosyl-homocysteine + H+  (cytosol)
   Genes: lcd:clem_07615 or mct:MCR_1825

6. R08781 (rxn15785_c), EC 2.1.1.114, 2.1.1.64
   2-Polyprenyl-3-methyl-5-hydroxy-6-methoxy-1,4-benzoquinone + S-Adenosyl-L-methionine <=> Q + S-Adenosyl-homocysteine  (cytosol)
   Genes: lcd:clem_07615 or mct:MCR_1825

7. R08774 (rxn15783_c), EC 2.1.1.201
   2-Polyprenyl-6-methoxy-1,4-benzoquinone + S-Adenosyl-L-methionine <=> 2-Polyprenyl-3-methyl-6-methoxy-1,4-benzoquinone + S-Adenosyl-homocysteine + H+  (cytosol)
   Genes: stea:C0679_08215 or mct:MCR_0635

8. S-Adenosyl-L-Methione:Demethylmenaquinone Methyltransferase (rxn06831_c), EC 2.1.1.163
   2dmmq7 + S-Adenosyl-L-methionine <=> mql7 + S-Adenosyl-homocysteine + H+  (cytosol)
   Genes: stea:C0679_08215 or mct:MCR_0635

9. S-adenosyl-L-methione:demethylmenaquinol methyltransferase (rxn16584_c), EC 2.1.1.163
   Demethylmenaquinol + S-Adenosyl-L-methionine <=> Menaquinol + S-Adenosyl-homocysteine + H+  (cytosol)
   Genes: stea:C0679_08215 or mct:MCR_0635

10. Nadh:Menaquinone Oxidoreductase (rxn11156_c), EC 1.6.5.2
   NADH + H+ + mql7 <=> NAD + Menaquinol  (cytosol)
   Genes: dat:HRM2_16600 or mct:MCR_1497

11. R08773 (rxn15782_c), EC 1.14.13.-
   O2 + 2-Polyprenyl-6-methoxyphenol <=> 2-Polyprenyl-6-methoxy-1,4-benzoquinone + H2O  (cytosol)
   Genes: mct:MCR_1259

12. rxn03397_c, EC 2.1.1.201
   2-Octaprenyl-6-methoxy-1,4-benzoquinone + S-Adenosyl-L-methionine => 2-Octaprenyl-3-methyl-6-methoxy-1,4-benzoquinone + S-Adenosyl-homocysteine + H+  (cytosol)
   Genes: stea:C0679_08215 or mct:MCR_0635

13. rxn04674 (rxn04674_c), EC 2.1.1.163
   Demethylphylloquinone + S-Adenosyl-L-methionine => Vitamin K1 + S-Adenosyl-homocysteine + H+  (cytosol)
   Genes: stea:C0679_08215 or mct:MCR_0635

14. chorismate pyruvate-lyase (4-hydroxybenzoate-forming) (rxn00966_c), EC 4.1.3.40
   Chorismate => 4-Hydroxybenzoate + Pyruvate  (cytosol)
   Genes: mct:MCR_1624

15. All-Trans-Octaprenyl-Diphosphate:4-Hydroxybenzoate 3-Octaprenyltransferase (rxn03893_c), EC 2.5.1.-, 2.5.1.39
   Farnesylfarnesylgeraniol + 4-Hydroxybenzoate => 3-Octaprenyl-4-hydroxybenzoate + PPi + H+  (cytosol)
   Genes: mct:MCR_1337

16. Polyisopentenylpyrolinate:4-hydroxybenzoate nonaprenyltransferase (rxn11643_c), EC 2.5.1.-, 2.5.1.39
   Polyprenyl diphosphate + 4-Hydroxybenzoate <=> 4-Hydroxy-3-polyprenylbenzoate + PPi + H+  (cytosol)
   Genes: mct:MCR_1337

17. 4-Hydroxybenzoyl-CoA hydrolase (rxn00965_c), EC 3.1.2.23
   4-Hydroxybenzoyl-CoA + H2O => CoA + H+ + 4-Hydroxybenzoate  (cytosol)
   Genes: gsn:YC6258_02578 or avn:Avin_36680

18. rxn03394 (rxn03394_c), EC 1.14.13.-
   2-Octaprenylphenol + NADPH + O2 + H+ => 2-Octaprenyl-6-hydroxyphenol + H2O + NADP  (cytosol)
   Genes: mct:MCR_1487 or mct:MCR_1088

19. 2-polyprenylphenol,NADPH:oxygen oxidoreductase (6-hydroxylating) (rxn32466_c)
   2-Polyprenylphenol + NADPH + O2 + H+ <=> H2O + NADP + 3-Polyprenylcatechol  (cytosol)
   Genes: mct:MCR_1487 or mct:MCR_1088

Genes: mct:MCR_1818, mct:MCR_1745, lcd:clem_07615, mct:MCR_1825, stea:C0679_08215, mct:MCR_0635, mct:MCR_1624, mct:MCR_1337, gsn:YC6258_02578, avn:Avin_36680, mct:MCR_1259, mct:MCR_1487, mct:MCR_1088, dat:HRM2_16600, mct:MCR_1497, mct:MCR_1012